Alternate Carbon Metabolism in an organism or community that the file does not name
Subsystem of iOcol (maureencarey/paradigm), a genome-scale metabolic model of an organism or community that the file does not name. It holds 16 reactions and 3 genes.
The model file names no subsystems; reactions are grouped by the subsystem or pathway that their identifiers have in BiGG, VMH, KEGG or MetaCyc, so a group may be only a fragment of its pathway.

reaction | equation | compartment | EC | gene rule | PMID
ACCOAL: Acetate-CoA ligase (ADP-forming) | ATP + Coenzyme A + Propionate (n-C3:0) -> ADP + Phosphate + Propanoyl-CoA | cytoplasm | 6.2.1.13 | - | -
ARABDI: L-fucose isomerase | D Arabinose -> D-Ribulose | cytoplasm | 5.3.1.3 | - | -
G3PD2: Glycerol-3-phosphate dehydrogenase (NADP) | Glycerol 3-phosphate + Nicotinamide adenine dinucleotide phosphate -> Dihydroxyacetone phosphate + H+ + Nicotinamide adenine dinucleotide phosphate - reduced | cytoplasm | 1.1.1.94 | - | -
PFK_2: Phosphofructokinase | ATP + D-Tagatose 6-phosphate -> ADP + H+ + D-Tagatose 1,6-biphosphate | cytoplasm | 2.7.1.144, 2.7.1.11, 2.7.1.56 | - | -
DKGLCNR1: 2,5-diketo-D-gluconate reductase | 2,5-diketo-D-gluconate + H+ + Nicotinamide adenine dinucleotide phosphate - reduced -> 2-Dehydro-L-gulonate + Nicotinamide adenine dinucleotide phosphate | cytoplasm | - | - | -
ALCD19: Alcohol dehydrogenase (glycerol) | D-Glyceraldehyde + H+ + Nicotinamide adenine dinucleotide - reduced -> Glycerol + Nicotinamide adenine dinucleotide | cytoplasm | 1.1.1.21, 1.1.1.72 | - | -
PGMT: Phosphoglucomutase | D-Glucose 1-phosphate -> D-Glucose 6-phosphate | cytoplasm | 5.4.2.5, 5.4.2.8, 5.4.2.2 | - | -
TRE6PS: Alpha,alpha-trehalose-phosphate synthase (UDP-forming) | D-Glucose 6-phosphate + UDPglucose -> H+ + Alpha,alpha'-Trehalose 6-phosphate + UDP | cytoplasm | 2.4.1.15 | - | -
TRE6PP: Trehalose-phosphatase | H2O + Alpha,alpha'-Trehalose 6-phosphate -> Phosphate + Trehalose | cytoplasm | 3.1.3.12 | - | -
TREH: Alpha,alpha-trehalase | H2O + Trehalose -> 2 D-Glucose | cytoplasm | 3.2.1.28 | M896_021330 | -
PMANM: Phosphomannomutase | D-Mannose 1-phosphate -> D-Mannose 6-phosphate | cytoplasm | 5.4.2.8 | - | -
MAN6PI: Mannose-6-phosphate isomerase | D-Mannose 6-phosphate -> D-Fructose 6-phosphate | cytoplasm | 5.3.1.8 | - | -
ALLPI: Allose 6-phosphate isomerase | D-Allose 6-phosphate -> Allulose 6-phosphate | cytoplasm | 5.3.1.6 | M896_050090 | -
GALKr: Galactokinase | ATP + D-Galactose -> ADP + Alpha-D-Galactose 1-phosphate + H+ | cytoplasm | 2.7.1.6 | M896_091430 | -
DRPA: Deoxyribose-phosphate aldolase | 2-Deoxy-D-ribose 5-phosphate -> Acetaldehyde + Glyceraldehyde 3-phosphate | cytoplasm | 4.1.2.4 | - | -
ALLTAMH: Allantoate amidohydrolase | Allantoate + 2 H2O + 2 H+ -> CO2 + 2 Ammonium + (-)-Ureidoglycolate | cytoplasm | 3.5.3.9 | - | -